One subsystem of Path2Models BMID000000141069, a genome-scale metabolic model of Salmonella enterica subsp. arizonae serovar 62:z4,z23:- str. RSK2980: 45 reactions and 76 genes.
The model assigns no subsystems; reactions are grouped by the KEGG pathway of their KEGG reaction, so a group may be only a fragment of its pathway. Arrows are two-way because the pipeline did not curate directions.

1. GDP-L-fucose:NADP+ 4-oxidoreductase (3,5-epimerizing), EC 1.1.1.271
   H(+) + GDP-4-dehydro-6-deoxy-alpha-D-mannose(2-) + NADPH <-> GDP-beta-L-fucose(2-) + NADP(+)  (intracellular)
   Genes: SARI_00790

2. UDP-N-acetylmuramate:NADP+ oxidoreductase, EC 1.1.1.158
   H(+) + UDP-N-acetyl-3-O-(1-carboxylatovinyl)-alpha-D-glucosamine + NADPH <-> NADP(+) + UDP-N-acetyl-alpha-D-muramate  (intracellular)
   Genes: SARI_03525 or MetaCyc_GH9O_5114_MONOMER

3. UDP-N-acetylmuramate:NADP+ oxidoreductase, EC 1.1.1.158
   H(+) + NADH(2-) + UDP-N-acetyl-3-O-(1-carboxylatovinyl)-alpha-D-glucosamine <-> UDP-N-acetyl-alpha-D-muramate + NAD(+)  (intracellular)
   Genes: SARI_03525

4. UDP-glucose:NAD+ 6-oxidoreductase, EC 1.1.1.22
   H2O + UDP-D-glucose(2-) + 2 NAD(+) <-> 3 H(+) + 2 NADH(2-) + UDP-alpha-D-glucuronate(3-)  (intracellular)
   Genes: SARI_00804

5. UDP-N-acetyl-D-mannosamine:NAD+ 1-oxidoreductase, EC 1.1.1.336
   H2O + 2 NAD(+) + UDP-N-acetyl-alpha-D-mannosamine <-> 3 H(+) + 2 NADH(2-) + UDP-N-acetyl-alpha-D-mannosaminouronate  (intracellular)
   Genes: SARI_03732

6. R07658, EC 1.1.1.305
   NAD(+) + UDP-alpha-D-glucuronate(3-) <-> NADH(2-) + CO(2) + UDP-beta-L-threo-pentopyranos-4-ulose(2-)  (intracellular)
   Genes: MetaCyc_GH9O_680_MONOMER

7. R07659, EC 2.6.1.87
   UDP-4-amino-4-deoxy-beta-L-arabinose + 2-oxoglutarate <-> UDP-beta-L-threo-pentopyranos-4-ulose(2-) + L-glutamate  (intracellular)
   Genes: SARI_00600 or MetaCyc_GH9O_682_MONOMER

8. L-glutamine:D-fructose-6-phosphate isomerase (deaminating), EC 2.6.1.16
   L-glutamine zwitterion + beta-D-fructofuranose 6-phosphate(2-) <-> 2-ammonio-2-deoxy-D-glucopyranose 6-phosphate(1-) + L-glutamate  (intracellular)
   Genes: SARI_03790 or SARI_01770 or SARI_02257 or MetaCyc_GH9O_4792_MONOMER

9. D-glucosamine-6-phosphate aminohydrolase (ketol isomerizing), EC 3.5.99.6
   H2O + 2-ammonio-2-deoxy-D-glucopyranose 6-phosphate(1-) <-> NH4(+) + beta-D-fructofuranose 6-phosphate(2-)  (intracellular)
   Genes: SARI_02257 or SARI_01770 or SARI_03790 or MetaCyc_GH9O_2855_MONOMER

10. alpha-D-Glucose 6-phosphate ketol-isomerase, EC 5.3.1.9
   beta-D-fructofuranose 6-phosphate(2-) <-> alpha-D-glucose 6-phosphate(2-)  (intracellular)
   Genes: SARI_03461 or MetaCyc_GH9O_5189_MONOMER

11. Protein-N(pai)-phosphohistidine:sugar N(pai)-phosphotransferase, EC 2.7.1.69
   2 H(+) + alpha-D-glucose 6-phosphate(2-) + Protein histidine <-> D-glucopyranose + Protein N(pi)-phospho-L-histidine  (intracellular)
   Genes: SARI_00454 or SARI_01514 or SARI_01788 or SARI_03958

12. Protein-N(pai)-phosphohistidine:sugar N(pai)-phosphotransferase, EC 2.7.1.69
   2 H(+) + D-mannopyranose 6-phosphate(2-) + Protein histidine <-> D-mannopyranose + Protein N(pi)-phospho-L-histidine  (intracellular)
   Genes: SARI_01108 or SARI_01109 or SARI_01110 or SARI_02360 or SARI_02361 or SARI_02362 or SARI_02363 or SARI_03041 or SARI_03042 or SARI_03043 or SARI_03044

13. Protein-N(pai)-phosphohistidine:sugar N(pai)-phosphotransferase, EC 2.7.1.69
   2 H(+) + N-acetyl-beta-muramate 6-phosphate + Protein histidine <-> N-acetylmuramate + Protein N(pi)-phospho-L-histidine  (intracellular)
   Genes: SARI_00438 or SARI_00454

14. Protein-N(pai)-phosphohistidine:sugar N(pai)-phosphotransferase, EC 2.7.1.69
   2 H(+) + N-acetyl-D-glucosamine 6-phosphate + Protein histidine <-> N-acetyl-D-glucosamine + Protein N(pi)-phospho-L-histidine  (intracellular)
   Genes: SARI_02256

15. D-Mannitol:NAD+ 2-oxidoreductase, EC 2.7.1.59
   H(+) + N-acetyl-D-glucosamine 6-phosphate + ADP <-> N-acetyl-D-glucosamine + ATP  (intracellular)
   Genes: SARI_01771

16. chitobiose N-acetylglucosaminohydrolase, EC 3.2.1.52
   N,N'-diacetylchitobiose + H2O <-> 2 N-acetyl-D-glucosamine  (intracellular)
   Genes: SARI_01782 or MetaCyc_GH9O_2310_MONOMER

17. ATP:D-mannose 6-phosphotransferase, EC 2.7.1.1, 2.7.1.7
   H(+) + D-mannopyranose 6-phosphate(2-) + ADP <-> D-mannopyranose + ATP  (intracellular)
   Genes: SARI_01108 or SARI_01109 or SARI_01110 or SARI_02360 or SARI_02361 or SARI_02362 or SARI_02363 or SARI_03041 or SARI_03042 or SARI_03043 or SARI_03044

18. alpha-D-Glucose 1-phosphate 1,6-phosphomutase, EC 5.4.2.10, 5.4.2.2, 5.4.2.5, 5.4.2.6, 5.4.2.8
   alpha-D-glucose 6-phosphate(2-) <-> alpha-D-glucose 1-phosphate(2-)  (intracellular)
   Genes: SARI_02243 or MetaCyc_GH9O_2836_MONOMER

19. UTP:alpha-D-glucose-1-phosphate uridylyltransferase, EC 2.7.7.9
   H(+) + diphosphate(3-) + UDP-D-glucose(2-) <-> H(+) + UTP (3-) + alpha-D-glucose 1-phosphate(2-)  (intracellular)
   Genes: SARI_01201 or MetaCyc_GH9O_930_MONOMER or MetaCyc_GH9O_1487_MONOMER

20. UDP-glucose:alpha-D-galactose-1-phosphate uridylyltransferase, EC 2.7.7.12
   alpha-D-galactose 1-phosphate(2-) + UDP-D-glucose(2-) <-> alpha-D-glucose 1-phosphate(2-) + UDP-alpha-D-galactose  (intracellular)
   Genes: SARI_02167 or MetaCyc_GH9O_2743_MONOMER

21. ATP:alpha-D-glucose-1-phosphate adenylyltransferase, EC 2.7.7.27
   H(+) + ATP + alpha-D-glucose 1-phosphate(2-) <-> diphosphate(3-) + ADP-D-glucose  (intracellular)
   Genes: SARI_04092 or MetaCyc_GH9O_4380_MONOMER

22. GTP:alpha-D-mannose-1-phosphate guanylyltransferase, EC 2.7.7.13
   H(+) + GTP + alpha-D-mannose 1-phosphate(2-) <-> diphosphate(3-) + GDP-alpha-D-mannose  (intracellular)
   Genes: SARI_00793 or MetaCyc_GH9O_923_MONOMER

23. GDP-mannose 4,6-hydro-lyase (GDP-4-dehydro-6-deoxy-D-mannose-forming), EC 4.2.1.47
   H2O + GDP-4-dehydro-6-deoxy-alpha-D-mannose(2-) <-> GDP-alpha-D-mannose  (intracellular)
   Genes: SARI_00789

24. GDP:D-mannose-1-phosphate guanylyltransferase, EC 2.7.7.22
   H(+) + GDP-alpha-D-mannose + phosphate <-> H(+) + GDP(2-) + alpha-D-mannose 1-phosphate(2-)  (intracellular)
   Genes: SARI_00793

25. D-mannose 6-phosphate 1,6-phosphomutase, EC 5.4.2.8
   alpha-D-mannose 1-phosphate(2-) <-> D-mannopyranose 6-phosphate(2-)  (intracellular)
   Genes: SARI_00794 or MetaCyc_GH9O_924_MONOMER

26. D-mannose-6-phosphate aldose-ketose-isomerase, EC 5.3.1.8
   beta-D-fructofuranose 6-phosphate(2-) <-> D-mannopyranose 6-phosphate(2-)  (intracellular)
   Genes: SARI_01511 or MetaCyc_GH9O_1849_MONOMER

27. UTP:N-acetyl-alpha-D-glucosamine-1-phosphate uridylyltransferase, EC 2.7.7.23
   H(+) + diphosphate(3-) + UDP-N-acetyl-alpha-D-glucosamine(2-) <-> H(+) + UTP (3-) + N-acetyl-alpha-D-glucosamine 1-phosphate(2-)  (intracellular)
   Genes: SARI_03789 or MetaCyc_GH9O_4793_MONOMER

28. Acetyl-CoA:D-glucosamine-1-phosphate N-acetyltransferase, EC 2.3.1.157
   H(+) + CoA + N-acetyl-alpha-D-glucosamine 1-phosphate(2-) <-> acetyl-CoA(4-) + alpha-D-glucosamine 1-phosphate(1-)  (intracellular)
   Genes: SARI_03789 or MetaCyc_GH9O_4793_MONOMER

29. acetyl-CoA:D-glucosamine-6-phosphate N-acetyltransferase, EC 2.3.1.4
   H(+) + CoA + N-acetyl-D-glucosamine 6-phosphate <-> acetyl-CoA(4-) + 2-ammonio-2-deoxy-D-glucopyranose 6-phosphate(1-)  (intracellular)
   Genes: SARI_02258

30. N-Acetyl-D-glucosamine-6-phosphate amidohydrolase, EC 3.5.1.25
   H2O + N-acetyl-D-glucosamine 6-phosphate <-> acetate + 2-ammonio-2-deoxy-D-glucopyranose 6-phosphate(1-)  (intracellular)
   Genes: SARI_02258 or MetaCyc_GH9O_2856_MONOMER

31. D-Glucosamine 1-phosphate 1,6-phosphomutase, EC 5.4.2.10, 5.4.2.2
   alpha-D-glucosamine 1-phosphate(1-) <-> 2-ammonio-2-deoxy-D-glucopyranose 6-phosphate(1-)  (intracellular)
   Genes: SARI_04331 or MetaCyc_GH9O_4098_MONOMER

32. UTP:alpha-D-galactose-1-phosphate uridylyltransferase, EC 2.7.7.10
   H(+) + diphosphate(3-) + UDP-alpha-D-galactose <-> H(+) + UTP (3-) + alpha-D-galactose 1-phosphate(2-)  (intracellular)
   Genes: SARI_02167 or MetaCyc_GH9O_2743_MONOMER

33. ATP:D-galactose 1-phosphotransferase, EC 2.7.1.6
   H(+) + alpha-D-galactose 1-phosphate(2-) + ADP <-> ATP + D-galactopyranose  (intracellular)
   Genes: SARI_02168

34. UDP-glucose 4-epimerase, EC 5.1.3.2
   UDP-D-glucose(2-) <-> UDP-alpha-D-galactose  (intracellular)
   Genes: SARI_02165 or MetaCyc_GH9O_2742_MONOMER

35. ATP:alpha-D-glucose 6-phosphotransferase, EC 2.7.1.1, 2.7.1.2
   H(+) + alpha-D-glucose 6-phosphate(2-) + ADP <-> ATP + alpha-D-glucose  (intracellular)
   Genes: SARI_00481

36. Polyphosphate:D-glucose 6-phosphotransferase, EC 2.7.1.63
   an oligophosphate + alpha-D-glucose <-> an oligophosphate + alpha-D-glucose 6-phosphate(2-)  (intracellular)
   Genes: SARI_00481

37. ATP:D-fructose 6-phosphotransferase, EC 2.7.1.1, 2.7.1.4
   H(+) + ADP + beta-D-fructofuranose 6-phosphate(2-) <-> beta-D-fructofuranose + ATP  (intracellular)
   Genes: SARI_02534

38. UDP-N-acetyl-D-glucosamine 2-epimerase, EC 3.2.1.-, 3.2.1.183, 5.1.3.14
   H2O + UDP-N-acetyl-alpha-D-glucosamine(2-) <-> H(+) + UDP + N-acetyl-alpha-D-mannosamine  (intracellular)
   Genes: SARI_00800 or SARI_03733

39. ATP:N-acyl-D-mannosamine 6-phosphotransferase, EC 2.7.1.59, 2.7.1.60
   H(+) + N-acetyl-D-mannosamine-6-phosphate + ADP <-> ATP + N-acetyl-alpha-D-mannosamine  (intracellular)
   Genes: SARI_04288

40. D-Mannitol:NAD+ 2-oxidoreductase, EC 4.1.3.3
   pyruvate + N-acetyl-alpha-D-mannosamine <-> N-acetylneuraminate  (intracellular)
   Genes: SARI_04285

41. UDP-N-acetyl-D-glucosamine 2-epimerase, EC 5.1.3.14
   UDP-N-acetyl-alpha-D-glucosamine(2-) <-> UDP-N-acetyl-alpha-D-mannosamine  (intracellular)
   Genes: SARI_00800 or SARI_03733 or MetaCyc_GH9O_4855_MONOMER

42. Phosphoenolpyruvate:UDP-N-acetyl-D-glucosamine 1-carboxyvinyl-transferase, EC 2.5.1.7
   UDP-N-acetyl-alpha-D-glucosamine(2-) + phosphoenolpyruvate <-> UDP-N-acetyl-3-O-(1-carboxylatovinyl)-alpha-D-glucosamine + phosphate  (intracellular)
   Genes: SARI_04318 or MetaCyc_GH9O_4114_MONOMER

43. N-Acetyl-D-glucosamine 6-phosphate 2-epimerase, EC 5.1.3.9
   N-acetyl-D-glucosamine 6-phosphate <-> N-acetyl-D-mannosamine-6-phosphate  (intracellular)
   Genes: SARI_01871 or SARI_04287 or MetaCyc_GH9O_2408_MONOMER or MetaCyc_GH9O_4151_MONOMER

44. N-acetylmuramate 6-phosphate hydro-lyase (N-acetyl-D-glucosamine 6-phosphate forming), EC 4.2.1.126
   (R)-lactate + N-acetyl-D-glucosamine 6-phosphate <-> N-acetyl-beta-muramate 6-phosphate + H2O  (intracellular)
   Genes: SARI_00304 or SARI_00439 or MetaCyc_GH9O_353_MONOMER

45. R07660, EC 2.1.2.13
   H(+) + UDP-4-deoxy-4-formamido-beta-L-arabinose + (6S)-5,6,7,8-tetrahydrofolate <-> UDP-4-amino-4-deoxy-beta-L-arabinose + 10-formyltetrahydrofolate(2-)  (intracellular)
   Genes: MetaCyc_GH9O_680_MONOMER

Genes: SARI_00454, SARI_01514, SARI_01788, SARI_03958, SARI_03461, MetaCyc_GH9O_5189_MONOMER, SARI_02243, MetaCyc_GH9O_2836_MONOMER, SARI_00481, SARI_01201, MetaCyc_GH9O_930_MONOMER, MetaCyc_GH9O_1487_MONOMER, SARI_00804, SARI_01108, SARI_01109, SARI_01110, SARI_02360, SARI_02361, SARI_02362, SARI_02363, SARI_03041, SARI_03042, SARI_03043, SARI_03044, SARI_02534, SARI_01511, MetaCyc_GH9O_1849_MONOMER, SARI_00794, MetaCyc_GH9O_924_MONOMER, SARI_00790, SARI_00789, SARI_00793, MetaCyc_GH9O_923_MONOMER, SARI_02165, MetaCyc_GH9O_2742_MONOMER, SARI_02167, MetaCyc_GH9O_2743_MONOMER, SARI_02168, SARI_03790, SARI_01770, SARI_02257, MetaCyc_GH9O_4792_MONOMER, SARI_04092, MetaCyc_GH9O_4380_MONOMER, SARI_01771, SARI_03789, MetaCyc_GH9O_4793_MONOMER, SARI_00800, SARI_03733, SARI_04288, MetaCyc_GH9O_2855_MONOMER, SARI_02258, MetaCyc_GH9O_2856_MONOMER, SARI_04331, MetaCyc_GH9O_4098_MONOMER, SARI_00600, MetaCyc_GH9O_682_MONOMER, MetaCyc_GH9O_4855_MONOMER, SARI_03732, SARI_04318, MetaCyc_GH9O_4114_MONOMER, SARI_03525, MetaCyc_GH9O_5114_MONOMER, SARI_01871, SARI_04287, MetaCyc_GH9O_2408_MONOMER, MetaCyc_GH9O_4151_MONOMER, SARI_00438, SARI_00304, SARI_00439, MetaCyc_GH9O_353_MONOMER, SARI_01782, MetaCyc_GH9O_2310_MONOMER, SARI_04285, SARI_02256, MetaCyc_GH9O_680_MONOMER

Subsystem: Amino sugar and nucleotide sugar metabolism